Gut microbiome atlas model msp_0027: Glycerophospholipid metabolism
Organism: Parabacteroides merdae (metagenomic species pangenome msp_0027)
18 reactions.
The model file names no subsystems; reactions are grouped by the subsystem or pathway that their identifiers have in BiGG, VMH, KEGG or MetaCyc, so a group may be only a fragment of its pathway.

1. sn-Glycero-3-phosphocholine glycerophosphohydrolase, EC 3.1.4.2, 3.1.4.46
   H2O + Glycerophosphocholine → Glycerol-3-phosphate + Choline  (cytosol)

2. sn-Glycerol-3-phosphate:(acceptor) 2-oxidoreductase, EC 1.1.99.5
   FAD + Glycerol-3-phosphate ⇌ Glycerone-phosphate + FADH2  (cytosol)

3. sn-Glycerol-3-phosphate:NAD+ 2-oxidoreductase, EC 1.1.1.8, 1.1.1.94, 1.1.1.261
   NADH + H+ + Glycerone-phosphate → NAD + Glycerol-3-phosphate  (cytosol)

4. CTP:sn-glycerol-3-phosphate cytidylyltransferase, EC 2.7.7.39
   CTP + Glycerol-3-phosphate ⇌ PPi + CDPglycerol  (cytosol)

5. CDPglycerol phosphoglycerohydrolase, EC 3.6.1.16
   H2O + CDPglycerol → CMP + Glycerol-3-phosphate  (cytosol)

6. CDPdiacylglycerol:sn-glycerol-3-phosphate 3-phosphatidyltransferase, EC 2.7.8.5
   Glycerol-3-phosphate + CDP-diacylglycerol → CMP + Phosphatidylglycerophosphate  (cytosol)

7. Phosphatidylglycerophosphate phosphohydrolase, EC 3.1.3.27
   H2O + Phosphatidylglycerophosphate → Phosphate + H+ + Phosphatidylglycerol  (cytosol)

8. Phosphatidylglycerol cholinephosphohydrolase, EC 3.1.4.3
   H2O + Phosphatidylglycerol → Glycerol-3-phosphate + 1,2-Diacyl-sn-glycerol  (cytosol)

9. cardiolipin synthase, EC 2.7.8.-
   2 Phosphatidylglycerol ⇌ Glycerol + Cardiolipin  (cytosol)

10. sn-Glycero-3-phosphoethanolamine glycerophosphohydrolase, EC 3.1.4.2, 3.1.4.46
   H2O + Glycerophosphoethanolamine → Glycerol-3-phosphate + Aminoethanol  (cytosol)

11. ATP:ethanolamine O-phosphotransferase, EC 2.7.1.82
   ATP + Aminoethanol → ADP + Phosphoethanolamine  (cytosol)

12. Phosphatidylcholine cholinephosphohydrolase, EC 3.1.4.3
   H2O + Lecithin → Phosphocholine + 1,2-Diacyl-sn-glycerol  (cytosol)

13. CTP:choline-phosphate cytidylyltransferase, EC 2.7.7.15
   CTP + Phosphocholine ⇌ PPi + CDPcholine  (cytosol)

14. CTP:phosphatidate cytidyltransferase, EC 2.7.7.41
   CTP + 1,2-diacyl-sn-glycerol 3-phosphate ⇌ PPi + CDP-diacylglycerol  (cytosol)

15. Phsophatidyl-L-serine carboxy-lyase, EC 4.1.1.65
   H+ + ps_BS → CO2 + Phosphatidylethanolamine  (cytosol)

16. Phosphatidylethanolamine cholinephosphohydrolase, EC 3.1.4.3
   H2O + H+ + Phosphatidylethanolamine → Phosphoethanolamine + 1,2-Diacyl-sn-glycerol  (cytosol)

17. Phosphatidylethanolamine 1-acylhydrolase, EC 3.1.1.32
   H2O + Phosphatidylethanolamine → Carboxylic acid + H+ + L-1-Lysophosphatidylethanolamine  (cytosol)

18. rxn06233, EC 1.1.1.101
   NADPH + H+ + Acylglycerone phosphate → NADP + 1-Acyl-sn-glycerol 3-phosphate  (cytosol)